One subsystem of Lactobacillus taiwanensis strain 103q (Tjmoutinho/Lactobacillus), a genome-scale metabolic model of Lactobacillus taiwanensis: 15 reactions and 1 gene.
The model file names no subsystems; reactions are grouped by the subsystem or pathway that their identifiers have in BiGG, VMH, KEGG or MetaCyc, so a group may be only a fragment of its pathway.

- ATP + L-Glutamate + tRNA-Glu -> PPi + AMP + H+ + L-Glutamyl-tRNA-Glu in the cytosol. L-Glutamate:tRNA(Glu) ligase (AMP-forming) (EC 6.1.1.17, 6.1.1.24), encoded by 508451_._25_._peg_._1284.
- Heme + 2 H+ -> Protoporphyrin + Fe2+ in the cytosol. protoheme ferro-lyase (protoporphyrin-forming) (EC 4.99.1.1), no gene assigned.
- 6 H2O + 2 Protoporphyrin -> 3 O2 + 2 ProtoporphyrinogenIX in the cytosol. Protoporphyrinogen-IX:oxygen oxidoreductase (EC 1.3.3.4), no gene assigned.
- 2 H2O + 2 CO2 + ProtoporphyrinogenIX -> O2 + 2 H+ + CoproporphyrinogenIII in the cytosol. Coproporphyrinogen:oxygen oxidoreductase(decarboxylating) (EC 1.3.3.3), no gene assigned.
- 4 CO2 + CoproporphyrinogenIII -> 4 H+ + UroporphyrinogenIII in the cytosol. Uroporphyrinogen-III carboxy-lyase (EC 4.1.1.37), no gene assigned.
- 2 S-Adenosyl-L-methionine + UroporphyrinogenIII -> 2 S-Adenosyl-homocysteine + H+ + Precorrin 2 in the cytosol. S-Adenosyl-L-methionine:uroporphyrin-III C-methyltransferase (EC 2.1.1.107), no gene assigned.
- NAD + Precorrin 2 -> NADH + 2 H+ + Sirohydrochlorin in the cytosol. S-Adenosyl-L-methionine:uroporphyrin-III C-methyltransferase (EC 1.3.1.76), no gene assigned.
- Sirohydrochlorin + Fe2+ -> 2 H+ + Siroheme in the cytosol. S-Adenosyl-L-methionine:uroporphyrin-III C-methyltransferase (EC 4.99.1.4), no gene assigned.
- 2 H2O + 4 fe3 -> O2 + 4 H+ + 4 Fe2+ in the cytosol. Fe(II):oxygen oxidoreductase (EC 1.16.3.1), no gene assigned.
- Nicotinate ribonucleotide + Dimethylbenzimidazole -> H+ + Niacin + alpha-Ribazole 5'-phosphate in the cytosol. Nicotinate-nucleotide:dimethylbenzimidazole phospho-D-ribosyltransferase (EC 2.4.2.21), no gene assigned.
- H2O + alpha-Ribazole 5'-phosphate -> Phosphate + alpha-Ribazole in the cytosol. alpha-ribazole 5-phosphate phosphatase (EC 3.1.3.73), no gene assigned.
- alpha-Ribazole + Adenosylcobinamide-GDP -> H+ + GMP + Calomide in the cytosol. Adenosylcobalamin 5'-phosphate synthase (EC 2.7.8.26), no gene assigned.
- ATP + H+ + Cobinamide -> Triphosphate + Adenosyl cobinamide in the cytosol. ATP:cobinamide Cobeta-adenosyltransferase (EC 2.5.1.17), no gene assigned.
- ATP + Adenosyl cobinamide -> ADP + H+ + Adenosyl cobinamide phosphate in the cytosol. Adenosyl cobinamide kinase (EC 2.7.1.156), no gene assigned.
- GTP + Adenosyl cobinamide phosphate -> PPi + H+ + Adenosylcobinamide-GDP in the cytosol. Adenosyl cobinamide phosphate guanyltransferase (EC 2.7.7.62), no gene assigned.

Subsystem: Porphyrin and chlorophyll metabolism